A KEGG organism pathway
Organism: Idiomarina sp. OT37-5b (Prokaryotes > Bacteria > other Gammaproteobacteria > Idiomarina)
Projected from a reference pathway through KEGG orthologs, so not all of it need apply to this organism.
Only part of this genome's gene assignments is listed here.

Reactions:
* D-Glucose 1-phosphate => UDP-glucose. UTP + D-Glucose 1-phosphate <=> Diphosphate + UDP-glucose (R00289, EC 2.7.7.9). Catalysed by UTP--glucose-1-phosphate uridylyltransferase: galU (C5610_03240).
* D-Glucose 1-phosphate <=> D-Glucose 6-phosphate (R08639, EC 5.4.2.2). Catalysed by phosphoglucomutase: C5610_07340.
* D-Glucose => D-Glucose 6-phosphate. ATP + D-Glucose <=> ADP + D-Glucose 6-phosphate (R00299, EC 2.7.1.2). Catalysed by glucokinase: glk (C5610_06975).
* alpha,alpha-Trehalose => D-Glucose. alpha,alpha-Trehalose + H2O <=> 2 D-Glucose (R00010, EC 3.2.1.28). Catalysed by alpha,alpha-trehalase: C5610_06775.
* D-Glucose 6-phosphate <=> D-Fructose 6-phosphate (R00771, EC 5.3.1.9). Catalysed by glucose-6-phosphate isomerase: C5610_02545.
* alpha,alpha-Trehalose => alpha,alpha'-Trehalose 6-phosphate. alpha,alpha-Trehalose + Protein N(pi)-phospho-L-histidine <=> alpha,alpha'-Trehalose 6-phosphate + Protein histidine (R02780, EC 2.7.1.201). Catalysed by sugar PTS system EIIA component: C5610_07250.
* Cellobiose => D-Glucose. Cellobiose + H2O <=> 2 D-Glucose (R00306, EC 3.2.1.21). Catalysed by beta-glucosidase: C5610_07015, C5610_12550; beta-glucosidase: C5610_07025.
* Cellodextrin => Cellobiose + D-Glucose. Cellodextrin + (n-2) H2O <=> (n-2) D-Glucose + Cellobiose (R02887, EC 3.2.1.21). Catalysed by beta-glucosidase: C5610_07015, C5610_12550; beta-glucosidase: C5610_07025.
* Starch => D-Glucose. Starch + H2O <=> D-Glucose + Starch (R01790, EC 3.2.1.3). Catalysed by glucoamylase: C5610_11405.
* Maltose => D-Glucose. Maltose + H2O <=> 2 D-Glucose (R00028, EC 3.2.1.20). Catalysed by alpha-glucosidase: C5610_11425.
* Maltose => Maltose 6'-phosphate. Protein N(pi)-phospho-L-histidine + Maltose <=> Protein histidine + Maltose 6'-phosphate (R04111, EC 2.7.1.208). Catalysed by sugar PTS system EIIA component: C5610_07250.
* Dextrin => D-Glucose. Dextrin + H2O <=> D-Glucose + Dextrin (R01791, EC 3.2.1.3). Catalysed by glucoamylase: C5610_11405.
* Sucrose => D-Glucose + D-Fructose. Sucrose + H2O <=> D-Fructose + D-Glucose (R00801, EC 3.2.1.20). Catalysed by alpha-glucosidase: C5610_11425.
* beta-D-Glucoside => D-Glucose. beta-D-Glucoside + H2O <=> D-Glucose + ROH (R03527, EC 3.2.1.21). Catalysed by beta-glucosidase: C5610_07015, C5610_12550; beta-glucosidase: C5610_07025.

Name of this pathway: Starch and sucrose metabolism - Idiomarina sp. OT37-5b
KEGG pathway idt00500
Class: Metabolism > Carbohydrate metabolism
